Tyrosine, Tryptophan, and Phenylalanine Metabolism in Akkermansia muciniphila
Subsystem of Akkermansia muciniphila ATCC BAA-835 (cgj-tang/MAMBO_MCMC_run), a genome-scale metabolic model of Akkermansia muciniphila. It holds 19 reactions and 19 genes.
The model file names no subsystems; reactions are grouped by the subsystem or pathway that their identifiers have in BiGG, VMH, KEGG or MetaCyc, so a group may be only a fragment of its pathway.

1. amidase (AMID2), EC 3.5.1.4
   Water + 2-Phenylacetamide -> Ammonium + phenylacetate  (cytosol)
   Genes: 349741.23.peg.2520 [g94]

2. 3-deoxy-D-arabino-heptulosonate 7-phosphate synthetase (DDPA), EC 4.1.2.15
   D-Erythrose 4-phosphate + Water + Phosphoenolpyruvate -> 2-Dehydro-3-deoxy-D-arabino-heptonate 7-phosphate + hydrogenphosphate  (cytosol)
   Genes: 349741.23.peg.874 [g155]

3. 3-dehydroquinate synthase (DHQS), EC 4.2.3.4
   2-Dehydro-3-deoxy-D-arabino-heptonate 7-phosphate -> 3-Dehydroquinate + hydrogenphosphate  (cytosol)
   Genes: 349741.23.peg.782 [g172] or 349741.23.peg.1437 [g173]

4. 3-dehydroquinate dehydratase, irreversible (DHQTi), EC 4.2.1.10
   3-Dehydroquinate -> 3-Dehydroshikimate + Water  (cytosol)
   Genes: 349741.23.peg.1766 [g174]

5. shikimate dehydrogenase (SHK3Dr), EC 1.1.1.25
   3-Dehydroshikimate + proton + Nicotinamide adenine dinucleotide phosphate - reduced <-> Nicotinamide adenine dinucleotide phosphate + Shikimate  (cytosol)
   Genes: 349741.23.peg.2341 [g437]

6. shikimate kinase (SHKK), EC 2.7.1.71
   ATP + Shikimate -> ADP + proton + Shikimate 5-phosphate  (cytosol)
   Genes: 349741.23.peg.320 [g438]

7. 3-phosphoshikimate 1-carboxyvinyltransferase (PSCVT), EC 2.5.1.19
   Phosphoenolpyruvate + Shikimate 5-phosphate <-> 5-O-(1-Carboxyvinyl)-3-phosphoshikimate + hydrogenphosphate  (cytosol)
   Genes: 349741.23.peg.2245 [g416]

8. chorismate synthase (CHORS), EC 4.2.3.5
   5-O-(1-Carboxyvinyl)-3-phosphoshikimate -> chorismate + hydrogenphosphate  (cytosol)
   Genes: 349741.23.peg.2251 [g134]

9. anthranilate synthase (ANS), EC 4.1.3.27
   chorismate + L-glutamine -> anthranilate + L-glutamate(1-) + proton + pyruvate  (cytosol)
   Genes: 349741.23.peg.1813 [g96] and 349741.23.peg.1814 [g43]

10. anthranilate phosphoribosyltransferase (ANPRT), EC 2.4.2.18
   anthranilate + 5-Phospho-alpha-D-ribose 1-diphosphate -> Diphosphate + N-(5-Phospho-D-ribosyl)anthranilate  (cytosol)
   Genes: 349741.23.peg.1814 [g43]

11. phenylalanine transaminase (PHETA1), EC 2.6.1.58
   2-Oxoglutarate + L-phenylalanine <-> L-glutamate(1-) + keto-phenylpyruvate  (cytosol)
   Genes: 349741.23.peg.2545 [g305]

12. tyrosine transaminase (TYRTA), EC 2.6.1.5
   2-Oxoglutarate + L-tyrosine <-> 3-(4-hydroxyphenyl)pyruvate + L-glutamate(1-)  (cytosol)
   Genes: 349741.23.peg.2545 [g305]

13. Tryptophanase (L-tryptophan) (TRPAS2), EC 4.1.99.1
   Water + L-tryptophan <-> Indole + Ammonium + pyruvate  (cytosol)
   Genes: 349741.23.peg.2367 [g466]

14. chorismate mutase (CHORM), EC 5.4.99.5
   chorismate -> Prephenate  (cytosol)
   Genes: 349741.23.peg.13 [g133]

15. prephenate dehydrogenase (PPND), EC 1.3.1.12
   Nicotinamide adenine dinucleotide + Prephenate -> 3-(4-hydroxyphenyl)pyruvate + carbon dioxide + Nicotinamide adenine dinucleotide - reduced  (cytosol)
   Genes: 349741.23.peg.390 [g309]

16. PrephenateNADP+ oxidoreductase(decarboxylating) (PPND2), EC 1.3.1.13
   Nicotinamide adenine dinucleotide phosphate + Prephenate -> 3-(4-hydroxyphenyl)pyruvate + carbon dioxide + Nicotinamide adenine dinucleotide phosphate - reduced  (cytosol)
   Genes: 349741.23.peg.390 [g309]

17. prephenate dehydratase (PPNDH), EC 4.2.1.51
   proton + Prephenate -> carbon dioxide + Water + keto-phenylpyruvate  (cytosol)
   Genes: 349741.23.peg.13 [g133]

18. indole-3-glycerol-phosphate synthase (IGPS), EC 4.1.1.48
   1-(2-Carboxyphenylamino)-1-deoxy-D-ribulose 5-phosphate + proton -> C-(3-Indolyl)-glycerol 3-phosphate + carbon dioxide + Water  (cytosol)
   Genes: 349741.23.peg.1815 [g282] or 349741.23.peg.640 [g283]

19. tryptophan synthase (indoleglycerol phosphate) (TRPS1), EC 4.2.1.20
   C-(3-Indolyl)-glycerol 3-phosphate + L-serine -> Glyceraldehyde 3-phosphate + Water + L-tryptophan  (cytosol)
   Genes: 349741.23.peg.1817 [g467] and 349741.23.peg.1818 [g468]